A KEGG organism pathway
Organism: Thermoproteus tenax (Prokaryotes > Archaea > Thermoproteota > Thermoproteus)
The steps and any description are KEGG's general ones. This genome's genes are matched to them by orthology.

## Reactions
* Phenol => 4-Hydroxybenzoate. 4-Hydroxybenzoate <=> Phenol + CO2 (R01238, EC 4.1.1.61). Catalysed by flavin prenyltransferase: ubiX (TTX_1047).

The pathway described above: Degradation of aromatic compounds - Thermoproteus tenax
KEGG pathway ttn01220
Class: Pathway map
